2702.93 (emmamglass/bacterialvaginosis_interactions): Glycerophospholipid metabolism
Organism: Gardnerella vaginalis
9 reactions and 10 genes.
The model file names no subsystems; reactions are grouped by the subsystem or pathway that their identifiers have in BiGG, VMH, KEGG or MetaCyc, so a group may be only a fragment of its pathway.
The model names genes by KEGG entries, such as pdo:PSDT_0781. These are probably homologs, not this organism's own genes.

1. CTP:phosphatidate cytidyltransferase, EC 2.7.7.41
   CTP + 1,2-diacyl-sn-glycerol 3-phosphate <-> PPi + CDP-diacylglycerol  (cytosol)
   Genes: pdo:PSDT_0781

2. CDPdiacylglycerol:sn-glycerol-3-phosphate 3-phosphatidyltransferase, EC 2.7.8.5
   Glycerol-3-phosphate + CDP-diacylglycerol <-> Phosphatidylglycerophosphate + CMP + H+  (cytosol)
   Genes: sij:SCIP_0670 or sij:SCIP_0777

3. Cdp-Diacylglycerol:Phosphatidylglycerol 3-Phosphatidyltransferase, EC 2.7.8.-
   CDP-diacylglycerol + Phosphatidylglycerol <-> Cardiolipin + CMP + H+  (cytosol)
   Genes: sij:SCIP_0709 or frp:AX769_01730

4. cardiolipin synthase, EC 2.7.8.-
   2 Phosphatidylglycerol <-> Cardiolipin + Glycerol  (cytosol)
   Genes: caba:SBC2_45820 or rix:RO1_27020 or csep:CP523_07045

5. 1.1.1.8-RXN, EC 1.1.1.94
   NAD + Glycerol-3-phosphate <-> NADH + H+ + Glycerone-phosphate  (cytosol)
   Genes: bang:BBAG_0165

6. Glycerol-3-Phosphate Dehydrogenase (Nad(P)+)-(Nadp), EC 1.1.1.94
   NADP + Glycerol-3-phosphate <-> NADPH + H+ + Glycerone-phosphate  (cytosol)
   Genes: bang:BBAG_0165

7. Phsophatidyl-L-serine carboxy-lyase, EC 4.1.1.65
   ps_BS + H+ <-> Phosphatidylethanolamine + CO2  (cytosol)
   Genes: tth:TT_C0815

8. CTP:sn-glycerol-3-phosphate cytidylyltransferase, EC 2.7.7.39
   CTP + Glycerol-3-phosphate <-> PPi + CDPglycerol  (cytosol)

9. Ethanolamine-Phosphate Phosphate-Lyase (Deaminating; Acetaldehyde-Forming), EC 4.2.3.2
   Phosphoethanolamine + H2O -> Phosphate + NH3 + Acetaldehyde  (cytosol)